Acinetobacter_sp._ADP1_SEED_model (yw595/SEED): Arginine Biosynthesis
Organism: Acinetobacter baylyi ADP1
9 reactions and 8 genes.

1. N2-Acetyl-L-ornithine:2-oxoglutarate aminotransferase, EC 2.6.1.11
   2-Oxoglutarate + N-Acetylornithine ⇌ L-Glutamate + 2-Acetamido-5-oxopentanoate  (cytosol)
   Genes: peg.249

2. Acetyl-CoA:L-glutamate N-acetyltransferase, EC 2.3.1.1
   Acetyl-CoA + L-Glutamate → CoA + H+ + N-Acetyl-L-glutamate  (cytosol)
   Genes: peg.295

3. N2-Acetyl-L-ornithine:L-glutamate N-acetyltransferase, EC 2.3.1.35
   L-Glutamate + N-Acetylornithine ⇌ Ornithine + N-Acetyl-L-glutamate  (cytosol)
   Genes: peg.295

4. Carbamoyl-phosphate:L-ornithine carbamoyltransferase, EC 2.1.3.3
   Ornithine + Carbamoylphosphate → Phosphate + 2 H+ + Citrulline  (cytosol)
   Genes: peg.599

5. L-Citrulline:L-aspartate ligase (AMP-forming), EC 6.3.4.5
   ATP + L-Aspartate + Citrulline ⇌ PPi + AMP + L-Argininosuccinate  (cytosol)
   Genes: peg.66

6. N-(L-Argininosuccinate) arginie-lyase, EC 4.3.2.1
   L-Argininosuccinate ⇌ L-Arginine + Fumarate  (cytosol)
   Genes: peg.621

7. N2-Acetyl-L-ornithine amidohydrolase, EC 3.5.1.16
   H2O + N-Acetylornithine ⇌ Acetate + Ornithine  (cytosol)
   Genes: peg.3153

8. ATP:N-acetyl-L-glutamate 5-phosphotransferase, EC 2.7.2.8
   ATP + H+ + N-Acetyl-L-glutamate ⇌ ADP + n-acetylglutamyl-phosphate  (cytosol)
   Genes: peg.904

9. N-Acetyl-L-glutamate-5-semialdehyde:NADP+ 5-oxidoreductase, EC 1.2.1.38
   NADPH + n-acetylglutamyl-phosphate → NADP + Phosphate + 2-Acetamido-5-oxopentanoate  (cytosol)
   Genes: peg.593

Genes: peg.621, peg.249, peg.295, peg.593, peg.66, peg.599, peg.3153, peg.904